Lipids in an organism or community that the file does not name
Subsystem of LF_bin_7_pep (JianfengLiu1/Biohydrogen_GEMs_iMeta), a genome-scale metabolic model of an organism or community that the file does not name. It holds 4 reactions and 5 genes.
The model file names no subsystems; reactions are grouped by the subsystem or pathway that their identifiers have in BiGG, VMH, KEGG or MetaCyc, so a group may be only a fragment of its pathway.

1. Acetyl CoA C acyltransferase  decanoyl CoA, EC 2.3.1.16
   Acetyl-CoA + Decanoyl CoA ⇌ 3-Oxododecanoyl-CoA + CoA  (cytosol)

2. Acyl CoA dehydrogenase  decanoyl CoA, EC 1.3.99.3
   Decanoyl CoA + NAD+ ⇌ Trans-Dec-2-enoyl-CoA + H+ + NADH  (cytosol)
   Genes: LF_bin_7_GM001142

3. Acyl-CoA dehydrogenase (hexadecanoyl-CoA)
   NAD+ + Palmitoyl-CoA (n-C16:0CoA) ⇌ H+ + Trans-Hexadec-2-enoyl-CoA + NADH  (cytosol)
   Genes: LF_bin_7_GM001142

4. B-ketoacyl synthetase (n-C14:0), EC 2.3.1.41
   Acetyl-CoA + 17 H+ + 6 Malonyl CoA + 12 NADPH → 6 CO2 + 7 CoA + 5 H2O + 12 NADP+ + Tetradecanoate (n-C14:0)  (cytosol)
   Genes: (LF_bin_7_GM001271 and LF_bin_7_GM001273 and LF_bin_7_GM001274) or (LF_bin_7_GM001271 and LF_bin_7_GM001273 and LF_bin_7_GM001274 and LF_bin_7_GM001275)